AGORA2 Staphylococcus aureus M0374: Vitamin B12 metabolism
Organism: Staphylococcus aureus M0374
11 reactions and 3 genes.

reaction | equation | compartment | EC | gene rule | PMID
CBIAT: Cobinamide adenyltransferase | ATP + Cobinamide + H+ <-> Adenosyl cobinamide + triphosphate(5-) | cytosol | 2.5.1.17 | - | -
ADOCBIK: Adenosyl cobinamide kinase | Adenosyl cobinamide + ATP -> Adenosyl cobinamide phosphate + ADP + H+ | cytosol | 2.7.1.156 | - | -
ACBIPGT: Adenosyl cobinamide phosphate guanyltransferase | Adenosyl cobinamide phosphate + GTP + H+ -> Adenosine-GDP-cobinamide + Diphosphate | cytosol | 2.7.1.156 | - | -
ADOCBLS: Adenosylcobalamin 5-phosphate synthase | Adenosine-GDP-cobinamide + N1-(alpha-D-ribosyl)-5,6-dimethylbenzimidazole -> Adenosylcobalamin + GMP + H+ | cytosol | 3.1.3.73 | - | -
CBLAT: cob(I)alamin adenosyltransferase | ATP + Cob(I)alamin + H+ <-> Adenosylcobalamin + triphosphate(5-) | cytosol | 2.5.1.17 | - | -
CPPPGO2: Oxygen Independent coproporphyrinogen-III oxidase | 2 S-Adenosyl-L-methionine + Coproporphyrinogen III -> 2 CO2 + 2 5-Deoxyadenosine + 2 L-methionine + Protoporphyrinogen IX | cytosol | 1.3.99.22 | - | -
RZ5PP: alpha-ribazole 5-phosphate phosphatase | N1-(5-Phospho-alpha-D-ribosyl)-5,6-dimethylbenzimidazole + H2O -> phosphate + N1-(alpha-D-ribosyl)-5,6-dimethylbenzimidazole | cytosol | 3.1.3.- | - | -
UPP3MT3: S adenosyl L methionine uroporphyrinogen III C methyltransferase | S-Adenosyl-L-methionine + Uroporphyrinogen III <-> S-Adenosyl-L-homocysteine + H+ + Precorrin 1 | cytosol | - | UI3_RS11795 | -
P1CM: S adenosyl L methionine precorrin 1 C methyltransferase | S-Adenosyl-L-methionine + Precorrin 1 <-> S-Adenosyl-L-homocysteine + dihydrosirohydrochlorin | cytosol | - | UI3_RS11795 | -
SHCHD2: sirohydrochlorin dehydrogenase (NAD) | dihydrosirohydrochlorin + NAD+ -> H+ + NADH + sirohydrochlorin | cytosol | 1.3.1.76, 2.1.1.107 | 1158527.3.1532_2.peg or 1158527.3.1751_1.peg | -
SHCHF: sirohydrochlorin ferrochelatase | Fe2+ + sirohydrochlorin -> 3 H+ + Siroheme | cytosol | 2.1.1.107, 1.3.1.76, 4.99.1.4 | - | -